One subsystem of AAA278O22Balanced (celawson87/reverseEcology), a genome-scale metabolic model of an organism or community that the file does not name: 6 reactions and 4 genes.

reaction | equation | compartment | EC | gene rule | PMID
aldehyde dehydrogenase (glyoxylate, NAD) | NAD + H2O + Glyoxalate <=> 2 H+ + NADH + Oxalate | cytoplasm | - | kb|g.236177.CDS.95 or kb|g.236177.CDS.65 or kb|g.236177.CDS.584 or kb|g.236177.CDS.256 | -
Imidazole acetaldehyde:NAD+ oxidoreductase | NAD + H2O + Imidazole acetaldehyde => 2 H+ + NADH + 4-Imidazoleacetate | cytoplasm | 1.2.1.3 | kb|g.236177.CDS.95 or kb|g.236177.CDS.65 or kb|g.236177.CDS.584 or kb|g.236177.CDS.256 | -
Acetaldehyde:NAD+ oxidoreductase | Acetaldehyde + NAD + H2O => 2 H+ + Acetate + NADH | cytoplasm | 1.2.1.3, 1.2.1.5 | kb|g.236177.CDS.95 or kb|g.236177.CDS.65 or kb|g.236177.CDS.584 or kb|g.236177.CDS.256 | -
4-Aminobutyraldehyde:NAD+ oxidoreductase | H2O + NADP + 4-Aminobutanal => 2 H+ + NADPH + GABA | cytoplasm | 1.2.1.3 | kb|g.236177.CDS.95 or kb|g.236177.CDS.65 or kb|g.236177.CDS.584 or kb|g.236177.CDS.256 | -
aldehyde dehydrogenase (aminoacetaldehyde, NAD) | NAD + H2O + Aminoacetaldehyde => Glycine + 2 H+ + NADH | cytoplasm | - | kb|g.236177.CDS.95 or kb|g.236177.CDS.65 or kb|g.236177.CDS.584 or kb|g.236177.CDS.256 | -
D-Glyceraldehyde:NAD+ oxidoreductase | NAD + H2O + D-Glyceraldehyde => 2 H+ + NADH + Glycerate | cytoplasm | 1.2.1.3 | kb|g.236177.CDS.95 or kb|g.236177.CDS.65 or kb|g.236177.CDS.584 or kb|g.236177.CDS.256 | -

Genes: kb|g.236177.CDS.95, kb|g.236177.CDS.65, kb|g.236177.CDS.584, kb|g.236177.CDS.256

Subsystem: Methylglyoxal Metabolism|Glycerolipid and Glycerophospholipid Metabolism in Bacteria|Entner-Doudoroff Pathway|Pyruvate metabolism II: acetyl-CoA, acetogenesis from pyruvate